MEint3163_SEED_model (celawson87/reverseEcology): Ubiquinone and other terpenoid-quinone biosynthesis
Organism: an organism or community that the file does not name
4 reactions and 5 genes.
The model file names no subsystems; reactions are grouped by the subsystem or pathway that their identifiers have in BiGG, VMH, KEGG or MetaCyc, so a group may be only a fragment of its pathway.

1. 2-succinyl-5-enolpyruvyl-6-hydroxy-3-cyclohexene-1-carboxylate, EC 2.2.1.9
   Isochorismate + H+ + 2-Oxoglutarate → 2-Succinyl-5-enolpyruvyl-6-hydroxy-3-cyclohexene-1-carboxylate + CO2  (cytosol_0)
   Genes: kb|g.261651.CDS.1551

2. O-Succinylbenzoate:CoA ligase (AMP-forming), EC 6.2.1.26
   Succinylbenzoate + H+ + ATP + CoA → AMP + Succinylbenzoyl-CoA + PPi  (cytosol_0)
   Genes: kb|g.261651.CDS.575 or kb|g.261651.CDS.1555

3. rxn05024, EC 4.1.3.36
   H+ + Succinylbenzoyl-CoA → H2O + 1,4-Dihydroxy-2-naphthoyl-CoA  (cytosol_0)
   Genes: kb|g.261651.CDS.300

4. rxn03394, EC 1.14.13.-
   H+ + O2 + 2-Octaprenylphenol + NADPH → NADP + H2O + 2-Octaprenyl-6-hydroxyphenol  (cytosol_0)
   Genes: kb|g.261651.CDS.1380

Genes: kb|g.261651.CDS.1551, kb|g.261651.CDS.300, kb|g.261651.CDS.575, kb|g.261651.CDS.1555, kb|g.261651.CDS.1380